Lactobacillus paracasei subsp. paracasei Lpp120 (Tjmoutinho/Lactobacillus): Citrate cycle (TCA cycle)
Organism: Lacticaseibacillus paracasei subsp. paracasei Lpp120
3 reactions and 2 genes.
The model file names no subsystems; reactions are grouped by the subsystem or pathway that their identifiers have in BiGG, VMH, KEGG or MetaCyc, so a group may be only a fragment of its pathway.

reaction | equation | compartment | EC | gene rule | PMID
rxn00799_c: (S)-malate hydro-lyase (fumarate-forming) | L-Malate <=> H2O + Fumarate | cytosol | 4.2.1.2 | 1256223_._3_._peg_._1322 | -
rxn02376_c: 3-Carboxy-1-hydroxypropyl-ThPP:lipoamde | Lipoamide + 3-Carboxy-1-hydroxypropyl-ThPP <=> TPP + S-Succinyldihydrolipoamide | cytosol | 1.2.4.2 | 1256223_._3_._peg_._261 | -
rxn00441_c: 2-Oxoglutarate:Thiamin diphosphate 2-oxidoreductase(decarboxylating | 2-Oxoglutarate + TPP + H+ => CO2 + 3-Carboxy-1-hydroxypropyl-ThPP | cytosol | 1.2.4.2 | 1256223_._3_._peg_._261 | -